AGORA2 Ureaplasma urealyticum serovar 12 str ATCC 33696: Valine, leucine, and isoleucine metabolism
Organism: Ureaplasma urealyticum serovar 12 str ATCC 33696
4 reactions.

1. L-leucine:NAD+ oxidoreductase(deaminating), EC 1.4.1.9
   Water + L-leucine + Nicotinamide adenine dinucleotide <-> 4-methyl-2-oxopentanoate + proton + Nicotinamide adenine dinucleotide - reduced + Ammonium  (cytosol)
   MetaNetX MNXR93704

2. 2-oxoisovalerate dehydrogenase (acylating; 4-methyl-2-oxopentaoate), EC 1.2.1.25
   4-methyl-2-oxopentanoate + Coenzyme A + Nicotinamide adenine dinucleotide <-> Carbon dioxide + Isovaleryl-CoA + Nicotinamide adenine dinucleotide - reduced  (cytosol)
   MetaNetX MNXR3955

3. ile-L[c]:nad[c]+ oxidoreductase(deaminating), EC 1.4.1.9
   Water + L-isoleucine + Nicotinamide adenine dinucleotide <-> 3-methyl-2-oxopentanoate + proton + Nicotinamide adenine dinucleotide - reduced + Ammonium  (cytosol)
   MetaNetX MNXR93748

4. 2-oxoisovalerate dehydrogenase (acylating; 3-methyl-2-oxopentanoate), EC 1.2.1.25
   3-methyl-2-oxopentanoate + Coenzyme A + Nicotinamide adenine dinucleotide -> 2-methylbutanoyl-CoA(4-) + Carbon dioxide + Nicotinamide adenine dinucleotide - reduced  (cytosol)
   MetaNetX MNXR79602